# Porphyrin metabolism - Escherichia coli O7:K1 CE10
KEGG pathway eoc00860
Organism: Escherichia coli O7:K1 CE10 (Prokaryotes > Bacteria > Enterobacteria > Escherichia)
The steps and any description are KEGG's general ones. This genome's genes are matched to them by orthology.
Class: Metabolism > Metabolism of cofactors and vitamins

[Heme biosynthesis, plants and bacteria, glutamate => heme (module M00121, complete in this genome)]
Step 1: L-Glutamate => L-Glutamyl-tRNA(Glu). tRNA(Glu) + L-Glutamate + ATP <=> L-Glutamyl-tRNA(Glu) + Diphosphate + AMP (R05578, EC 6.1.1.17). Catalysed by glutamyl-tRNA synthetase: gltX (CE10_2781).
Step 2: L-Glutamyl-tRNA(Glu) => (S)-4-Amino-5-oxopentanoate. L-Glutamyl-tRNA(Glu) + NADPH + H+ <=> (S)-4-Amino-5-oxopentanoate + tRNA(Glu) + NADP+ (R04109, EC 1.2.1.70). Catalysed by glutamyl-tRNA reductase: hemA (CE10_1386).
Step 3: (S)-4-Amino-5-oxopentanoate => 5-Aminolevulinate. 5-Aminolevulinate <=> (S)-4-Amino-5-oxopentanoate (R02272, EC 5.4.3.8). Catalysed by glutamate-1-semialdehyde 2,1-aminomutase: hemL (CE10_0158).
Step 4: 5-Aminolevulinate => Porphobilinogen. 2 5-Aminolevulinate <=> Porphobilinogen + 2 H2O (R00036, EC 4.2.1.24). Catalysed by porphobilinogen synthase: hemB (CE10_0334).
Step 5: Porphobilinogen => Hydroxymethylbilane. 4 Porphobilinogen + H2O <=> Hydroxymethylbilane + 4 Ammonia (R00084, EC 2.5.1.61). Catalysed by hydroxymethylbilane synthase: hemC (CE10_4449).
Step 6: Hydroxymethylbilane => Uroporphyrinogen III. Hydroxymethylbilane <=> Uroporphyrinogen III + H2O (R03165, EC 4.2.1.75). Catalysed by uroporphyrinogen-III synthase: hemD (CE10_4448).
Step 7: Uroporphyrinogen III => Coproporphyrinogen III. Uroporphyrinogen III <=> Coproporphyrinogen III + 4 CO2 (R03197, EC 4.1.1.37). Catalysed by uroporphyrinogen decarboxylase: hemE (CE10_4677).
Step 8: Coproporphyrinogen III => Protoporphyrinogen IX. Coproporphyrinogen III + Oxygen <=> Protoporphyrinogen IX + 2 CO2 + 2 H2O (R03220, EC 1.3.3.3). Catalysed by coproporphyrinogen III oxidase: hemF (CE10_2819). Alternatively: Coproporphyrinogen III + 2 S-Adenosyl-L-methionine <=> Protoporphyrinogen IX + 2 CO2 + 2 L-Methionine + 2 5'-Deoxyadenosine (R06895, EC 1.3.98.3). Catalysed by oxygen-independent coproporphyrinogen III oxidase: hemN (CE10_4528).
Step 9: Protoporphyrinogen IX => Protoporphyrin. Protoporphyrinogen IX + 3 Quinone <=> Protoporphyrin + 3 Hydroquinone (R09489, EC 1.3.5.3). Catalysed by menaquinone-dependent protoporphyrinogen oxidase: hemG (CE10_4509).
Step 10: Protoporphyrin => Heme. Protoporphyrin + Fe2+ <=> Heme + 2 H+ (R00310, EC 4.98.1.1). Catalysed by protoporphyrin/coproporphyrin ferrochelatase: hemH (CE10_0447).

[Siroheme biosynthesis, glutamyl-tRNA => siroheme (module M00846, complete in this genome)]
Step 1: L-Glutamyl-tRNA(Glu) => (S)-4-Amino-5-oxopentanoate. Reaction R04109 (hemA), as in step 2 of module M00121.
Step 2: (S)-4-Amino-5-oxopentanoate => 5-Aminolevulinate. Reaction R02272 (hemL), as in step 3 of module M00121.
Step 3: 5-Aminolevulinate => Porphobilinogen. Reaction R00036 (hemB), as in step 4 of module M00121.
Step 4: Porphobilinogen => Hydroxymethylbilane. Reaction R00084 (hemC), as in step 5 of module M00121.
Step 5: Hydroxymethylbilane => Uroporphyrinogen III. Reaction R03165 (hemD), as in step 6 of module M00121.
Step 6: Uroporphyrinogen III => Precorrin 2. 2 S-Adenosyl-L-methionine + Uroporphyrinogen III <=> 2 S-Adenosyl-L-homocysteine + Precorrin 2 (R03194, EC 2.1.1.107). Catalysed by uroporphyrin-III C-methyltransferase / precorrin-2 dehydrogenase / sirohydrochlorin ferrochelatase: cysG (CE10_3891); uroporphyrin-III C-methyltransferase: hemX (CE10_4447).
Step 7: Precorrin 2 => Sirohydrochlorin. Precorrin 2 + NAD+ <=> Sirohydrochlorin + NADH + H+ (R03947, EC 1.3.1.76). Catalysed by uroporphyrin-III C-methyltransferase / precorrin-2 dehydrogenase / sirohydrochlorin ferrochelatase: cysG.
Step 8: Sirohydrochlorin => Siroheme. Siroheme + 2 H+ <=> Fe2+ + Sirohydrochlorin (R02864, EC 4.99.1.4). Catalysed by uroporphyrin-III C-methyltransferase / precorrin-2 dehydrogenase / sirohydrochlorin ferrochelatase: cysG.

[Cobalamin biosynthesis, cobyrinate a,c-diamide => cobalamin (module M00122, partly present)]
Step 1: Cob(II)yrinate a,c diamide => Adenosyl cobyrinate a,c diamide. 2 ATP + 2 Cob(II)yrinate a,c diamide + [Reduced NADPH---hemoprotein reductase] <=> 2 Triphosphate + 2 Adenosyl cobyrinate a,c diamide + [Oxidized NADPH---hemoprotein reductase] (R12184, EC 2.5.1.17). Catalysed by cob(I)alamin adenosyltransferase: CE10_0725, btuR (CE10_1510).
Step 2: Adenosyl cobyrinate a,c diamide => Adenosyl cobyrinate hexaamide. Reaction R05225. No gene is listed for this step.
Step 3: Adenosyl cobyrinate hexaamide => Adenosyl cobinamide. Reaction R07302. No gene is listed for this step.
Step 4: Adenosyl cobinamide => Adenosyl cobinamide phosphate. Adenosyl cobinamide + ATP <=> Adenosyl cobinamide phosphate + ADP (R05221, EC 2.7.1.156). Catalysed by adenosylcobinamide kinase / adenosylcobinamide-phosphate guanylyltransferase: cobU (CE10_2284). Alternatively: Adenosyl cobinamide + GTP <=> Adenosyl cobinamide phosphate + GDP (R06558, EC 2.7.1.156). Catalysed by adenosylcobinamide kinase / adenosylcobinamide-phosphate guanylyltransferase: cobU.
Step 5: Adenosyl cobinamide phosphate => Adenosine-GDP-cobinamide. Adenosyl cobinamide phosphate + GTP <=> Adenosine-GDP-cobinamide + Diphosphate (R05222, EC 2.7.7.62). Catalysed by adenosylcobinamide kinase / adenosylcobinamide-phosphate guanylyltransferase: cobU.
Step 6: New starting compound: Dimethylbenzimidazole => N1-(5-Phospho-alpha-D-ribosyl)-5,6-dimethylbenzimidazole. Nicotinate D-ribonucleotide + Dimethylbenzimidazole <=> Nicotinate + N1-(5-Phospho-alpha-D-ribosyl)-5,6-dimethylbenzimidazole + H+ (R04148, EC 2.4.2.21). Catalysed by nicotinate-nucleotide--dimethylbenzimidazole phosphoribosyltransferase: cobT (CE10_2282).
Step 7: N1-(5-Phospho-alpha-D-ribosyl)-5,6-dimethylbenzimidazole => alpha-Ribazole. N1-(5-Phospho-alpha-D-ribosyl)-5,6-dimethylbenzimidazole + H2O <=> alpha-Ribazole + Orthophosphate (R04594, EC 3.1.3.73). Catalysed by alpha-ribazole phosphatase: cobC (CE10_0636).
Step 8: Adenosine-GDP-cobinamide + alpha-Ribazole => Cobamide coenzyme. Cobamide coenzyme + GMP <=> Adenosine-GDP-cobinamide + alpha-Ribazole (R05223, EC 2.7.8.26). Catalysed by adenosylcobinamide-GDP ribazoletransferase: cobS (CE10_2283).

[Further reactions]
* Coproporphyrin III => Fe-coproporphyrin III. Fe-coproporphyrin III + 2 H+ <=> Coproporphyrin III + Fe2+ (R11329, EC 4.99.1.9). Catalysed by protoporphyrin/coproporphyrin ferrochelatase: hemH.
* Cob(I)yrinate a,c diamide => Adenosyl cobyrinate a,c diamide. Cob(I)yrinate a,c diamide + ATP <=> Adenosyl cobyrinate a,c diamide + Triphosphate (R05220, EC 2.5.1.17). Catalysed by cob(I)alamin adenosyltransferase: CE10_0725, btuR.
* Uroporphyrinogen I => Coproporphyrinogen I. Uroporphyrinogen I <=> Coproporphyrinogen I + 4 CO2 (R04972, EC 4.1.1.37). Catalysed by uroporphyrinogen decarboxylase: hemE.
* Fe2+ => Fe3+. Oxygen + 4 Fe2+ + 4 H+ <=> 4 Fe3+ + 2 H2O (R00078, EC 1.16.3.1). Catalysed by bacterioferritin: bfr (CE10_3858).
* Bilirubin beta-diglucuronide => D-Urobilinogen. Bilirubin beta-diglucuronide + 2 H2O + 3 Reduced acceptor <=> D-Urobilinogen + 2 D-Glucuronate + 3 Acceptor (R04979, EC 3.2.1.31). Catalysed by beta-glucuronidase: uidA (CE10_1889).
* Heme => Heme O. Heme + H2O + trans,trans-Farnesyl diphosphate <=> Heme O + Diphosphate (R07411, EC 2.5.1.141). Catalysed by heme o synthase: cyoE (CE10_0399).
* Cob(I)alamin => Cobamide coenzyme. ATP + Cob(I)alamin <=> Triphosphate + Cobamide coenzyme (R01492, EC 2.5.1.154, 2.5.1.17). Catalysed by ethanolamine utilization cobalamin adenosyltransferase: eutT (CE10_2833); cob(I)alamin adenosyltransferase: CE10_0725, btuR.
* Cobinamide => Adenosyl cobinamide. ATP + Cobinamide <=> Triphosphate + Adenosyl cobinamide (R07268, EC 2.5.1.17). Catalysed by cob(I)alamin adenosyltransferase: CE10_0725, btuR.

[Modules complete in this genome]
* Heme biosynthesis, plants and bacteria, glutamate => heme (M00121)
* Siroheme biosynthesis, glutamyl-tRNA => siroheme (M00846)
